Purine catabolism in an organism or community that the file does not name
Subsystem of Model Exported from COBRA Toolbox (turnbaughlab/2022_Elenta_metabolicReconstructions), a genome-scale metabolic model of an organism or community that the file does not name. It holds 12 reactions and 24 genes.

reaction | equation | compartment | EC | gene rule | PMID
5AIZCDC: 5aizc decarboxylase | 5-amino-1-(5-phospho-D-ribosyl)imidazole-4-carboxylate + H+ => 5-amino-1-(5-phospho-D-ribosyl)imidazole + CO2 | cytoplasm | - | (unknown gene and (Eggerthella_lenta_ATCC25559.CDS.2682_CDS or Eggerthella_lenta_ATCC25559.CDS.2682)) or Eggerthella_lenta_ATCC25559.CDS.2682_CDS or Eggerthella_lenta_ATCC25559.CDS.2682 | -
5HISAH: 5-Hydroxyisourate amidohydrolase | 5-Hydroxyisourate + H2O <=> 5-Hydroxy-2-oxo-4-ureido-2,5-dihydro-1H-imidazole-5-carboxylate + H+ | cytoplasm | - | Eggerthella_lenta_ATCC25559.CDS.136 or Eggerthella_lenta_ATCC25559.CDS.136_CDS | -
ADNUC: adenosine hydrolase | Adenosine + H2O => Adenine + D-ribose | cytoplasm | 3.2.2.1, 3.2.2.7, 3.2.2.8 | Eggerthella_lenta_ATCC25559.CDS.1654_CDS or Eggerthella_lenta_ATCC25559.CDS.1570 or Eggerthella_lenta_ATCC25559.CDS.1570_CDS or Eggerthella_lenta_ATCC25559.CDS.1654 | -
PUNP2: Purine-Nucleoside Phosphorylase (Deoxyadenosine) | 2-deoxyadenosine + phosphate <=> 2-Deoxy-D-ribose 1-phosphate + Adenine | cytoplasm | 2.4.2.1 | Eggerthella_lenta_ATCC25559.CDS.2424 or Eggerthella_lenta_ATCC25559.CDS.2424_CDS | -
PUNP4: Purine-Nucleoside Phosphorylase (Deoxyguanosine) | Deoxyguanosine + phosphate <=> 2-Deoxy-D-ribose 1-phosphate + Guanine | cytoplasm | 2.4.2.1, 2.4.2.4 | Eggerthella_lenta_ATCC25559.CDS.2424 or Eggerthella_lenta_ATCC25559.CDS.2424_CDS | -
PUNP6: Purine-Nucleoside Phosphorylase (Deoxyinosine) | Deoxyinosine + phosphate <=> 2-Deoxy-D-ribose 1-phosphate + Hypoxanthine | cytoplasm | 2.4.2.1, 2.4.2.4 | Eggerthella_lenta_ATCC25559.CDS.2424_CDS or Eggerthella_lenta_ATCC25559.CDS.2424 | -
PUNP5: Purine-Nucleoside Phosphorylase (Inosine) | Inosine + phosphate <=> Hypoxanthine + alpha-D-Ribose 1-phosphate | cytoplasm | 2.4.2.1, 2.4.2.15 | Eggerthella_lenta_ATCC25559.CDS.2424 or Eggerthella_lenta_ATCC25559.CDS.2424_CDS | -
PUNP3: Purine-Nucleoside Phosphorylase (Guanosine) | Guanosine + phosphate <=> Guanine + alpha-D-Ribose 1-phosphate | cytoplasm | 2.4.2.1, 2.4.2.15 | Eggerthella_lenta_ATCC25559.CDS.2424_CDS or Eggerthella_lenta_ATCC25559.CDS.2424 | -
NTD11: 5-Nucleotidase (IMP) | H2O + IMP => Inosine + phosphate | cytoplasm | 3.1.3.5, 3.1.3.99 | Eggerthella_lenta_ATCC25559.CDS.1857_CDS or Eggerthella_lenta_ATCC25559.CDS.1857 | -
UICH: 5-Ureido-4-imidazole carboxylate hydrolase | 5-Ureido-4-imidazole carboxylate + H2O + 2 H+ <=> 4-Amino-5-imidazolecarboxylic acid + CO2 + Ammonium | cytoplasm | - | Eggerthella_lenta_ATCC25559.CDS.2560_CDS or Eggerthella_lenta_ATCC25559.CDS.3384_CDS or Eggerthella_lenta_ATCC25559.CDS.2560 or Eggerthella_lenta_ATCC25559.CDS.975_CDS or Eggerthella_lenta_ATCC25559.CDS.3115 or Eggerthella_lenta_ATCC25559.CDS.975 or Eggerthella_lenta_ATCC25559.CDS.3384 or Eggerthella_lenta_ATCC25559.CDS.3115_CDS | -
URDGLYAH: Ureidoglycine aminohydrolase | H2O + Ureidoglycine <=> Ammonium + (-)-Ureidoglycolate | cytoplasm | - | Eggerthella_lenta_ATCC25559.CDS.3384 or Eggerthella_lenta_ATCC25559.CDS.3115_CDS or Eggerthella_lenta_ATCC25559.CDS.975 or Eggerthella_lenta_ATCC25559.CDS.3115 or Eggerthella_lenta_ATCC25559.CDS.975_CDS or Eggerthella_lenta_ATCC25559.CDS.2560 or Eggerthella_lenta_ATCC25559.CDS.2560_CDS or Eggerthella_lenta_ATCC25559.CDS.3384_CDS | -
XPPT: xanthine phosphoribosyltransferase | 5-Phospho-alpha-D-ribose 1-diphosphate + Xanthine => Diphosphate + Xanthosine 5-phosphate | cytoplasm | 2.4.2.22, 2.4.2.8 | Eggerthella_lenta_ATCC25559.CDS.2273 or Eggerthella_lenta_ATCC25559.CDS.2273_CDS or Eggerthella_lenta_ATCC25559.CDS.3286_CDS or Eggerthella_lenta_ATCC25559.CDS.3286 | -